# Microbial metabolism in diverse environments - Aquabacterium olei (part 2 of 2)
KEGG pathway aon01120
Organism: Aquabacterium olei (Prokaryotes > Bacteria > Betaproteobacteria > Aquabacterium)
Genes are placed on KEGG's reference pathway by orthology. The organism may not use every step.

[Further reactions]
* 2-Oxoglutarate <=> Succinyl-CoA. 2-Oxoglutarate + CoA + NAD+ <=> Succinyl-CoA + CO2 + NADH + H+ (R08549, EC 1.2.1.105). Catalysed by 2-oxoglutarate dehydrogenase E1 component: sucA (DEH84_08935); dihydrolipoyl dehydrogenase: lpdA; 2-oxoglutarate dehydrogenase E2 component (dihydrolipoamide succinyltransferase): DEH84_08940.
* 4-Aminobutanoate <=> Succinate semialdehyde. 4-Aminobutanoate + 2-Oxoglutarate <=> Succinate semialdehyde + L-Glutamate (R01648, EC 2.6.1.19). Catalysed by 4-aminobutyrate aminotransferase: gabT (DEH84_16530).
* L-Glutamate <=> L-Glutamyl-tRNA(Glu). tRNA(Glu) + L-Glutamate + ATP <=> L-Glutamyl-tRNA(Glu) + Diphosphate + AMP (R05578, EC 6.1.1.17). Catalysed by glutamyl-tRNA synthetase: DEH84_12160.
* L-Glutamyl-tRNA(Glu) <=> (S)-4-Amino-5-oxopentanoate. L-Glutamyl-tRNA(Glu) + NADPH + H+ <=> (S)-4-Amino-5-oxopentanoate + tRNA(Glu) + NADP+ (R04109, EC 1.2.1.70). Catalysed by glutamyl-tRNA reductase: DEH84_02885.
* (S)-4-Amino-5-oxopentanoate <=> 5-Aminolevulinate. 5-Aminolevulinate <=> (S)-4-Amino-5-oxopentanoate (R02272, EC 5.4.3.8). Catalysed by glutamate-1-semialdehyde 2,1-aminomutase: hemL (DEH84_12910).
* 5-Aminolevulinate <=> Porphobilinogen. 2 5-Aminolevulinate <=> Porphobilinogen + 2 H2O (R00036, EC 4.2.1.24). Catalysed by porphobilinogen synthase: DEH84_01540.
* Porphobilinogen <=> Hydroxymethylbilane. 4 Porphobilinogen + H2O <=> Hydroxymethylbilane + 4 Ammonia (R00084, EC 2.5.1.61). Catalysed by hydroxymethylbilane synthase: DEH84_13450.
* Hydroxymethylbilane <=> Uroporphyrinogen III. Hydroxymethylbilane <=> Uroporphyrinogen III + H2O (R03165, EC 4.2.1.75). Catalysed by uroporphyrinogen-III synthase: DEH84_13455.
* Uroporphyrinogen III <=> Precorrin 2. 2 S-Adenosyl-L-methionine + Uroporphyrinogen III <=> 2 S-Adenosyl-L-homocysteine + Precorrin 2 (R03194, EC 2.1.1.107). Catalysed by uroporphyrin-III C-methyltransferase: cobA (DEH84_06450); uroporphyrin-III C-methyltransferase: DEH84_13460.
* Isocitrate <=> Glyoxylate. Isocitrate <=> Succinate + Glyoxylate (R00479, EC 4.1.3.1). Catalysed by isocitrate/methylisocitrate lyase: DEH84_10435.
* 3-Phospho-D-glycerate <=> 3-Phosphonooxypyruvate. 3-Phospho-D-glycerate + NAD+ <=> 3-Phosphonooxypyruvate + NADH + H+ (R01513, EC 1.1.1.95). Catalysed by D-3-phosphoglycerate dehydrogenase / 2-oxoglutarate reductase: DEH84_09475.
* D-Ribose 5-phosphate <=> 5-Phospho-alpha-D-ribose 1-diphosphate. ATP + D-Ribose 5-phosphate <=> AMP + 5-Phospho-alpha-D-ribose 1-diphosphate (R01049, EC 2.7.6.1). Catalysed by ribose-phosphate pyrophosphokinase: DEH84_08990, DEH84_10825.
* L-Serine <=> O-Acetyl-L-serine. L-Serine + Acetyl-CoA <=> O-Acetyl-L-serine + CoA (R00586, EC 2.3.1.30). Catalysed by serine O-acetyltransferase: cysE (DEH84_09810).
* Hydrogen sulfide + O-Acetyl-L-serine <=> Acetate + L-Cysteine. O-Acetyl-L-serine + Hydrogen sulfide <=> L-Cysteine + Acetate (R00897, EC 2.5.1.47). Catalysed by cysteine synthase: cysK (DEH84_01810).
* L-Serine <=> 5,10-Methylenetetrahydromethanopterin. L-Serine + 5,6,7,8-Tetrahydromethanopterin <=> 5,10-Methylenetetrahydromethanopterin + Glycine + H2O (R09099, EC 2.1.2.1). Catalysed by glycine hydroxymethyltransferase: glyA.
* 5,10-Methylenetetrahydromethanopterin <=> 5,10-Methenyltetrahydromethanopterin. 5,10-Methylenetetrahydromethanopterin + NADP+ <=> 5,10-Methenyltetrahydromethanopterin + NADPH (R08059, EC 1.5.1.-). Catalysed by methylene-tetrahydromethanopterin dehydrogenase: DEH84_19005.
* 2-Phospho-D-glycerate <=> 3-Phospho-D-glycerate (R01518, EC 5.4.2.11). Catalysed by 2,3-bisphosphoglycerate-dependent phosphoglycerate mutase: DEH84_14915; 2,3-bisphosphoglycerate-dependent phosphoglycerate mutase: DEH84_15310.
* alpha-D-Glucose 6-phosphate <=> beta-D-Fructose 6-phosphate (R02740, EC 5.3.1.9). Catalysed by glucose-6-phosphate isomerase: DEH84_03455.
* Toluate <=> cis-1,2-Dihydroxy-4-methylcyclohexa-3,5-diene-1-carboxylate. Toluate + Oxygen + NADPH + H+ <=> cis-1,2-Dihydroxy-4-methylcyclohexa-3,5-diene-1-carboxylate + NADP+ (R05291, EC 1.14.12.-). Catalysed by benzoate/toluate 1,2-dioxygenase subunit alpha: benA; benzoate/toluate 1,2-dioxygenase subunit beta: benB; benzoate/toluate 1,2-dioxygenase reductase component: DEH84_15070.
* cis-1,2-Dihydroxy-4-methylcyclohexa-3,5-diene-1-carboxylate <=> 4-Methylcatechol. cis-1,2-Dihydroxy-4-methylcyclohexa-3,5-diene-1-carboxylate + NADP+ <=> 4-Methylcatechol + CO2 + NADPH + H+ (R05293, EC 1.3.1.67). Catalysed by dihydroxycyclohexadiene carboxylate dehydrogenase: DEH84_15075.
* 4-Hydroxybenzoate <=> Phenol. 4-Hydroxybenzoate <=> Phenol + CO2 (R01238, EC 4.1.1.61). Catalysed by flavin prenyltransferase: DEH84_02860.
* 3,4-Dihydroxybenzoate <=> 3-Carboxy-cis,cis-muconate. 3,4-Dihydroxybenzoate + Oxygen <=> 3-Carboxy-cis,cis-muconate (R01631, EC 1.13.11.3). Catalysed by protocatechuate 3,4-dioxygenase, alpha subunit: pcaG (DEH84_10750); protocatechuate 3,4-dioxygenase, beta subunit: pcaH (DEH84_10755).
* Benzoate <=> (1R,6S)-1,6-Dihydroxycyclohexa-2,4-diene-1-carboxylate. Benzoate + NADPH + H+ + Oxygen <=> (1R,6S)-1,6-Dihydroxycyclohexa-2,4-diene-1-carboxylate + NADP+ (R05622, EC 1.14.12.10). Catalysed by benzoate/toluate 1,2-dioxygenase subunit alpha: benA; benzoate/toluate 1,2-dioxygenase subunit beta: benB; benzoate/toluate 1,2-dioxygenase reductase component: DEH84_15070.
* Formylmethanofuran <=> Formate. Formylmethanofuran + H2O <=> Formate + Methanofuran (R08060, EC 1.2.7.12). Catalysed by formylmethanofuran dehydrogenase subunit A: DEH84_18930; formylmethanofuran dehydrogenase subunit B: DEH84_18935; formylmethanofuran dehydrogenase subunit C: DEH84_18920.
* S-(Hydroxymethyl)glutathione <=> S-Formylglutathione. S-(Hydroxymethyl)glutathione + NAD+ <=> S-Formylglutathione + NADH + H+ (R06983, EC 1.1.1.284). Catalysed by S-(hydroxymethyl)glutathione dehydrogenase / alcohol dehydrogenase: DEH84_16445.
* S-Formylglutathione <=> Formate. S-Formylglutathione + H2O <=> Formate + Glutathione (R00527, EC 3.1.2.12). Catalysed by S-formylglutathione hydrolase: fghA (DEH84_16450).
* Formaldehyde <=> 5,10-Methylenetetrahydromethanopterin. 5,6,7,8-Tetrahydromethanopterin + Formaldehyde <=> 5,10-Methylenetetrahydromethanopterin + H2O (R08058, EC 4.2.1.147). Catalysed by 5,6,7,8-tetrahydromethanopterin hydro-lyase: fae (DEH84_18915).
* Methylamine <=> N-Methyl-L-glutamate. Methylamine + L-Glutamate <=> Ammonia + N-Methyl-L-glutamate (R01586, EC 2.1.1.21). Catalysed by methylamine---glutamate N-methyltransferase subunit A: DEH84_18640; methylamine---glutamate N-methyltransferase subunit B: DEH84_18635; methylamine---glutamate N-methyltransferase subunit C: DEH84_18630.
* L-Aspartate 4-semialdehyde <=> (2S,4S)-4-Hydroxy-2,3,4,5-tetrahydrodipicolinate. L-Aspartate 4-semialdehyde + Pyruvate <=> (2S,4S)-4-Hydroxy-2,3,4,5-tetrahydrodipicolinate + H2O (R10147, EC 4.3.3.7). Catalysed by 4-hydroxy-tetrahydrodipicolinate synthase: DEH84_06010.
* 3-Hydroxypimeloyl-CoA <=> 3-Oxopimeloyl-CoA. 3-Hydroxypimeloyl-CoA + NAD+ <=> 3-Oxopimeloyl-CoA + NADH + H+ (R05305, EC 1.1.1.35). Catalysed by 3-hydroxyacyl-CoA dehydrogenase / enoyl-CoA hydratase / 3-hydroxybutyryl-CoA epimerase: DEH84_16665; 3-hydroxyacyl-CoA dehydrogenase: DEH84_01750, DEH84_02140, DEH84_05505, DEH84_15690.
* 3-Oxopimeloyl-CoA <=> Glutaryl-CoA. 3-Oxopimeloyl-CoA + CoA <=> Glutaryl-CoA + Acetyl-CoA (R05586, EC 2.3.1.16). Catalysed by acetyl-CoA acyltransferase: DEH84_01755.
* Xanthine <=> Urate. Xanthine + NAD+ + H2O <=> Urate + NADH + H+ (R02103, EC 1.17.1.4). Catalysed by xanthine dehydrogenase small subunit: xdhA (DEH84_07305); xanthine dehydrogenase large subunit: xdhB (DEH84_07300).
* 5-Hydroxyisourate <=> 5-Hydroxy-2-oxo-4-ureido-2,5-dihydro-1H-imidazole-5-carboxylate. 5-Hydroxyisourate + H2O <=> 5-Hydroxy-2-oxo-4-ureido-2,5-dihydro-1H-imidazole-5-carboxylate (R06601, EC 3.5.2.17). Catalysed by 5-hydroxyisourate hydrolase: uraH (DEH84_07275).
* (S)-Allantoin <=> Allantoate. (S)-Allantoin + H2O <=> Allantoate (R02425, EC 3.5.2.5). Catalysed by allantoinase: puuE (DEH84_07265).
* Urea <=> HCO3- + Ammonia. Urea + 2 H2O <=> HCO3- + 2 Ammonia (R13420, EC 3.5.1.5). Catalysed by urease subunit alpha: ureC (DEH84_06210); urease subunit beta: DEH84_06215; urease subunit gamma: DEH84_06225.
* Ammonia <=> L-Glutamine. ATP + L-Glutamate + Ammonia <=> ADP + Orthophosphate + L-Glutamine (R00253, EC 6.3.1.2). Catalysed by glutamine synthetase: glnA (DEH84_10330), DEH84_16890, glnT (DEH84_18645).
* Acrylic acid <=> Acrylamide. Acrylic acid + Ammonia <=> Acrylamide + H2O (R05551, EC 3.5.1.4). Catalysed by amidase: DEH84_04545, DEH84_18800.
* O-Succinyl-L-homoserine + Hydrogen sulfide <=> L-Homocysteine + Succinate (R01288, EC 2.5.1.-). Catalysed by O-succinylhomoserine sulfhydrylase: DEH84_12165.
* 3-Oxoadipate <=> 3-Oxoadipyl-CoA. Succinyl-CoA + 3-Oxoadipate <=> Succinate + 3-Oxoadipyl-CoA (R02990, EC 2.8.3.6). Catalysed by 3-oxoadipate CoA-transferase, alpha subunit: DEH84_10770; 3-oxoadipate CoA-transferase, beta subunit: DEH84_10775.
* Thiosulfate <=> Sulfite. Thiosulfate + Cyanide ion <=> Sulfite + Thiocyanate (R01931, EC 2.8.1.1). Catalysed by thiosulfate/3-mercaptopyruvate sulfurtransferase: DEH84_01455.
* UDP-glucose <=> UDP-glucuronate. UDP-glucose + H2O + 2 NAD+ <=> UDP-glucuronate + 2 NADH + 2 H+ (R00286, EC 1.1.1.22). Catalysed by UDPglucose 6-dehydrogenase: DEH84_17170.
* O-Phospho-L-serine <=> L-Serine. O-Phospho-L-serine + H2O <=> L-Serine + Orthophosphate (R00582, EC 3.1.3.3). Catalysed by phosphoserine phosphatase: serB (DEH84_10510).
* Ethanol <=> Acetaldehyde. Ethanol + NADP+ <=> Acetaldehyde + NADPH + H+ (R00746, EC 1.1.1.2). Catalysed by alcohol/geraniol dehydrogenase (NADP+): DEH84_10405.
* Ethanol <=> Acetaldehyde. Ethanol + NAD+ <=> Acetaldehyde + NADH + H+ (R00754, EC 1.1.1.1). Catalysed by S-(hydroxymethyl)glutathione dehydrogenase / alcohol dehydrogenase: DEH84_16445; alcohol dehydrogenase: DEH84_02685.
* D-Fructose 1-phosphate <=> Glycerone phosphate. D-Fructose 1-phosphate <=> Glycerone phosphate + D-Glyceraldehyde (R02568, EC 4.1.2.13). Catalysed by fructose-bisphosphate aldolase, class II: DEH84_01350.
* beta-D-Glucose <=> beta-D-Glucose 6-phosphate. ATP + beta-D-Glucose <=> ADP + beta-D-Glucose 6-phosphate (R01600, EC 2.7.1.2). Catalysed by glucokinase: DEH84_11860, DEH84_11885.
* alpha-D-Glucose <=> alpha-D-Glucose 6-phosphate. ATP + alpha-D-Glucose <=> ADP + alpha-D-Glucose 6-phosphate (R01786, EC 2.7.1.2). Catalysed by glucokinase: DEH84_11860, DEH84_11885.
* Cholesterol <=> Cholest-4-en-3-one. Cholesterol + Oxygen <=> Cholest-4-en-3-one + Hydrogen peroxide (R01459, EC 1.1.3.6). Catalysed by cholesterol oxidase: DEH84_18025.
* Pyridoxamine <=> Pyridoxal. Pyridoxamine + H2O + Oxygen <=> Pyridoxal + Ammonia + Hydrogen peroxide (R01710, EC 1.4.3.5). Catalysed by pyridoxamine 5'-phosphate oxidase: pdxH (DEH84_03195).
* Pyridoxine <=> Pyridoxal. Pyridoxine + Oxygen <=> Pyridoxal + Hydrogen peroxide (R01711, EC 1.4.3.5). Catalysed by pyridoxamine 5'-phosphate oxidase: pdxH.
* L-Homoserine <=> O-Phospho-L-homoserine. ATP + L-Homoserine <=> ADP + O-Phospho-L-homoserine (R01771, EC 2.7.1.39). Catalysed by homoserine kinase type II: DEH84_04785.
* O-Phospho-L-homoserine <=> L-Threonine. O-Phospho-L-homoserine + H2O <=> L-Threonine + Orthophosphate (R01466, EC 4.2.3.1). Catalysed by threonine synthase: DEH84_11390.
* L-Homoserine <=> L-Aspartate 4-semialdehyde. L-Homoserine + NAD+ <=> L-Aspartate 4-semialdehyde + NADH + H+ (R01773, EC 1.1.1.3). Catalysed by homoserine dehydrogenase: DEH84_11395.
* L-Homoserine <=> L-Aspartate 4-semialdehyde. L-Homoserine + NADP+ <=> L-Aspartate 4-semialdehyde + NADPH + H+ (R01775, EC 1.1.1.3). Catalysed by homoserine dehydrogenase: DEH84_11395.
* L-Homoserine <=> O-Succinyl-L-homoserine. Succinyl-CoA + L-Homoserine <=> CoA + O-Succinyl-L-homoserine (R01777, EC 2.3.1.46). Catalysed by homoserine O-acetyltransferase/O-succinyltransferase: DEH84_02285, DEH84_16255.
* (4R,7R)-4-Isopropenyl-7-methyl-2-oxo-oxepanone <=> (3R)-6-Hydroxy-3-isopropenyl-heptanoate. (4R,7R)-4-Isopropenyl-7-methyl-2-oxo-oxepanone + H2O <=> (3R)-6-Hydroxy-3-isopropenyl-heptanoate (R06390, EC 3.1.1.83). Catalysed by epsilon-lactone hydrolase: DEH84_01665, DEH84_13270.
* epsilon-Caprolactone <=> 6-Hydroxyhexanoic acid. epsilon-Caprolactone + H2O <=> 6-Hydroxyhexanoic acid (R03751, EC 3.1.1.83). Catalysed by epsilon-lactone hydrolase: DEH84_01665, DEH84_13270.
* N-Succinyl-LL-2,6-diaminoheptanedioate <=> LL-2,6-Diaminoheptanedioate. N-Succinyl-LL-2,6-diaminoheptanedioate + H2O <=> Succinate + LL-2,6-Diaminoheptanedioate (R02734, EC 3.5.1.18). Catalysed by succinyl-diaminopimelate desuccinylase: DEH84_07255, DEH84_09640.
* LL-2,6-Diaminoheptanedioate <=> meso-2,6-Diaminoheptanedioate (R02735, EC 5.1.1.7). Catalysed by diaminopimelate epimerase: DEH84_17175.
* meso-2,6-Diaminoheptanedioate <=> L-Lysine. meso-2,6-Diaminoheptanedioate <=> L-Lysine + CO2 (R00451, EC 4.1.1.20). Catalysed by diaminopimelate decarboxylase: lysA (DEH84_13055).
* 2-Carboxy-2,5-dihydro-5-oxofuran-2-acetate <=> 3-Carboxy-cis,cis-muconate (R03307, EC 5.5.1.2). Catalysed by 3-carboxy-cis,cis-muconate cycloisomerase: pcaB (DEH84_10740).
* Geraniol <=> Geranial. Geraniol + NADP+ <=> Geranial + NADPH + H+ (R03581, EC 1.1.1.183). Catalysed by alcohol/geraniol dehydrogenase (NADP+): DEH84_10405.
* 3-Hydroxy-3-(4-methylpent-3-en-1-yl)glutaryl-CoA <=> 7-Methyl-3-oxo-6-octenoyl-CoA. 3-Hydroxy-3-(4-methylpent-3-en-1-yl)glutaryl-CoA <=> 7-Methyl-3-oxo-6-octenoyl-CoA + Acetate (R08090, EC 4.1.3.4). Catalysed by hydroxymethylglutaryl-CoA lyase: DEH84_02215.
* 7-Methyl-3-oxo-6-octenoyl-CoA <=> 5-Methylhex-4-enoyl-CoA + Acetyl-CoA. 7-Methyl-3-oxo-6-octenoyl-CoA + CoA <=> 5-Methylhex-4-enoyl-CoA + Acetyl-CoA (R08091, EC 2.3.1.16). Catalysed by acetyl-CoA acyltransferase: DEH84_01755.
* (2E)-5-Methylhexa-2,4-dienoyl-CoA <=> 3-Hydroxy-5-methylhex-4-enoyl-CoA. (2E)-5-Methylhexa-2,4-dienoyl-CoA + H2O <=> 3-Hydroxy-5-methylhex-4-enoyl-CoA (R08093, EC 4.2.1.17). Catalysed by enoyl-CoA hydratase: DEH84_14475; 3-hydroxyacyl-CoA dehydrogenase / enoyl-CoA hydratase / 3-hydroxybutyryl-CoA epimerase: DEH84_16665.
* 3-Hydroxy-5-methylhex-4-enoyl-CoA <=> 5-Methyl-3-oxo-4-hexenoyl-CoA. 3-Hydroxy-5-methylhex-4-enoyl-CoA + NAD+ <=> 5-Methyl-3-oxo-4-hexenoyl-CoA + NADH + H+ (R08094, EC 1.1.1.35). Catalysed by 3-hydroxyacyl-CoA dehydrogenase / enoyl-CoA hydratase / 3-hydroxybutyryl-CoA epimerase: DEH84_16665.
* 5-Methyl-3-oxo-4-hexenoyl-CoA <=> 3-Methylcrotonyl-CoA. 5-Methyl-3-oxo-4-hexenoyl-CoA + CoA <=> 3-Methylcrotonyl-CoA + Acetyl-CoA (R08095, EC 2.3.1.16). Catalysed by acetyl-CoA acyltransferase: DEH84_01755.
* O-Phospho-L-serine <=> 3-Phosphonooxypyruvate. O-Phospho-L-serine + 2-Oxoglutarate <=> 3-Phosphonooxypyruvate + L-Glutamate (R04173, EC 2.6.1.52). Catalysed by phosphoserine aminotransferase: DEH84_13590.
* 2,3,4,5-Tetrahydrodipicolinate <=> (2S,4S)-4-Hydroxy-2,3,4,5-tetrahydrodipicolinate. 2,3,4,5-Tetrahydrodipicolinate + NAD+ + H2O <=> (2S,4S)-4-Hydroxy-2,3,4,5-tetrahydrodipicolinate + NADH + H+ (R04198, EC 1.17.1.8). Catalysed by 4-hydroxy-tetrahydrodipicolinate reductase: DEH84_02040.
* 2,3,4,5-Tetrahydrodipicolinate <=> (2S,4S)-4-Hydroxy-2,3,4,5-tetrahydrodipicolinate. 2,3,4,5-Tetrahydrodipicolinate + NADP+ + H2O <=> (2S,4S)-4-Hydroxy-2,3,4,5-tetrahydrodipicolinate + NADPH + H+ (R04199, EC 1.17.1.8). Catalysed by 4-hydroxy-tetrahydrodipicolinate reductase: DEH84_02040.
* 3-Chloro-cis,cis-muconate <=> Protoanemonin. 3-Chloro-cis,cis-muconate <=> Protoanemonin + Hydrochloric acid + CO2 (R05390, EC 5.5.1.1). Catalysed by muconate cycloisomerase: DEH84_02735.
* Protoanemonin <=> cis-Acetylacrylate. Protoanemonin + H2O <=> cis-Acetylacrylate (R05510, EC 3.1.1.45). Catalysed by carboxymethylenebutenolidase: DEH84_14640.
* 2,3,4,5-Tetrahydrodipicolinate <=> N-Succinyl-2-L-amino-6-oxoheptanedioate. Succinyl-CoA + 2,3,4,5-Tetrahydrodipicolinate + H2O <=> CoA + N-Succinyl-2-L-amino-6-oxoheptanedioate (R04365, EC 2.3.1.117). Catalysed by 2,3,4,5-tetrahydropyridine-2,6-dicarboxylate N-succinyltransferase: dapD (DEH84_09630).
* N-Succinyl-LL-2,6-diaminoheptanedioate <=> N-Succinyl-2-L-amino-6-oxoheptanedioate. N-Succinyl-LL-2,6-diaminoheptanedioate + 2-Oxoglutarate <=> N-Succinyl-2-L-amino-6-oxoheptanedioate + L-Glutamate (R04475, EC 2.6.1.17). Catalysed by acetylornithine/N-succinyldiaminopimelate aminotransferase: DEH84_04930; N-succinyldiaminopimelate aminotransferase: DEH84_09625.
* cis-4-Carboxymethylenebut-2-en-4-olide <=> 2-Maleylacetate. cis-4-Carboxymethylenebut-2-en-4-olide + H2O <=> 2-Maleylacetate (R03893, EC 3.1.1.45). Catalysed by carboxymethylenebutenolidase: DEH84_14640.
* Ethanol <=> Acetaldehyde. Ethanol + 2 Ferricytochrome c <=> 2 Ferrocytochrome c + Acetaldehyde + 2 H+ (R05198, EC 1.1.2.8). Catalysed by alcohol dehydrogenase (cytochrome c): DEH84_18085.
* 2-Chloroethanol <=> Chloroacetaldehyde. 2-Chloroethanol + 2 Ferricytochrome c <=> Chloroacetaldehyde + 2 Ferrocytochrome c + 2 H+ (R05285, EC 1.1.2.8). Catalysed by alcohol dehydrogenase (cytochrome c): DEH84_18085.
* Chloroacetaldehyde <=> Chloroacetic acid. Chloroacetaldehyde + NAD+ + H2O <=> Chloroacetic acid + NADH + H+ (R05286, EC 1.2.1.3). Catalysed by aldehyde dehydrogenase (NAD+): DEH84_04290.
* Chloroacetic acid <=> Glycolate. Chloroacetic acid + H2O <=> Glycolate + Hydrochloric acid (R05287, EC 3.8.1.2). Catalysed by 2-haloacid dehalogenase: DEH84_01135.
* 4-Methylmuconolactone <=> 3-Methyl-cis,cis-hexadienedioate (R05300, EC 5.5.1.1). Catalysed by muconate cycloisomerase: DEH84_02735.
* trans-3-Chloro-2-propene-1-ol <=> trans-3-Chloroallyl aldehyde. trans-3-Chloro-2-propene-1-ol + NAD+ <=> trans-3-Chloroallyl aldehyde + NADH + H+ (R05233, EC 1.1.1.1). Catalysed by S-(hydroxymethyl)glutathione dehydrogenase / alcohol dehydrogenase: DEH84_16445; alcohol dehydrogenase: DEH84_02685.
* trans-3-Chloroallyl aldehyde <=> trans-3-Chloroacrylic acid. trans-3-Chloroallyl aldehyde + H2O <=> trans-3-Chloroacrylic acid + 2 H+ (R05237, EC 1.2.1.3). Catalysed by aldehyde dehydrogenase (NAD+): DEH84_04290.
* cis-3-Chloro-2-propene-1-ol <=> cis-3-Chloroallyl aldehyde. cis-3-Chloro-2-propene-1-ol + NAD+ <=> cis-3-Chloroallyl aldehyde + NADH + H+ (R05234, EC 1.1.1.1). Catalysed by S-(hydroxymethyl)glutathione dehydrogenase / alcohol dehydrogenase: DEH84_16445; alcohol dehydrogenase: DEH84_02685.
* cis-3-Chloroallyl aldehyde <=> cis-3-Chloroacrylic acid. cis-3-Chloroallyl aldehyde + H2O <=> cis-3-Chloroacrylic acid + 2 H+ (R05238, EC 1.2.1.3). Catalysed by aldehyde dehydrogenase (NAD+): DEH84_04290.
* Benzoylacetyl-CoA <=> Benzoyl-CoA. Benzoylacetyl-CoA + CoA <=> Benzoyl-CoA + Acetyl-CoA (R05506, EC 2.3.1.16). Catalysed by acetyl-CoA acyltransferase: DEH84_01755.
* 4-Chlorocatechol <=> 3-Chloro-cis,cis-muconate. 4-Chlorocatechol + Oxygen <=> 3-Chloro-cis,cis-muconate (R04258, EC 1.13.11.1). Catalysed by catechol 1,2-dioxygenase: DEH84_02745, catA.
* cis-2-Chloro-4-carboxymethylenebut-2-en-1,4-olide <=> 2-Chloromaleylacetate. cis-2-Chloro-4-carboxymethylenebut-2-en-1,4-olide + H2O <=> 2-Chloromaleylacetate (R05511, EC 3.1.1.45). Catalysed by carboxymethylenebutenolidase: DEH84_14640.
* trans-4-Carboxymethylenebut-2-en-4-olide <=> 2-Maleylacetate. trans-4-Carboxymethylenebut-2-en-4-olide + H2O <=> 2-Maleylacetate (R06838, EC 3.1.1.45). Catalysed by carboxymethylenebutenolidase: DEH84_14640.
* Trimethylamine N-oxide <=> Trimethylamine. Trimethylamine + NADPH + H+ + Oxygen <=> Trimethylamine N-oxide + NADP+ + H2O (R05623, EC 1.14.13.148). Catalysed by trimethylamine monooxygenase: DEH84_17435.
* (4S,7R)-4-Isopropenyl-7-methyl-2-oxo-oxepanone <=> (3S)-6-Hydroxy-3-isopropenyl-heptanoate. (4S,7R)-4-Isopropenyl-7-methyl-2-oxo-oxepanone + H2O <=> (3S)-6-Hydroxy-3-isopropenyl-heptanoate (R06392, EC 3.1.1.83). Catalysed by epsilon-lactone hydrolase: DEH84_01665, DEH84_13270.
* 2,5-Dichloro-carboxymethylenebut-2-en-4-olide <=> 2,5-Dichloro-4-oxohex-2-enedioate. 2,5-Dichloro-carboxymethylenebut-2-en-4-olide + H2O <=> 2,5-Dichloro-4-oxohex-2-enedioate (R06835, EC 3.1.1.45). Catalysed by carboxymethylenebutenolidase: DEH84_14640.
* 1-Hydroxymethylnaphthalene <=> 1-Naphthaldehyde. 1-Hydroxymethylnaphthalene + NAD+ <=> 1-Naphthaldehyde + NADH + H+ (R06917, EC 1.1.1.1). Catalysed by S-(hydroxymethyl)glutathione dehydrogenase / alcohol dehydrogenase: DEH84_16445; alcohol dehydrogenase: DEH84_02685.
* (2-Naphthyl)methanol <=> 2-Naphthaldehyde. (2-Naphthyl)methanol + NAD+ <=> 2-Naphthaldehyde + NADH + H+ (R06927, EC 1.1.1.1). Catalysed by S-(hydroxymethyl)glutathione dehydrogenase / alcohol dehydrogenase: DEH84_16445; alcohol dehydrogenase: DEH84_02685.
* 2-Phenylacetamide <=> Phenylacetic acid. 2-Phenylacetamide + H2O <=> Phenylacetic acid + Ammonia (R02540, EC 3.5.1.4). Catalysed by amidase: DEH84_04545, DEH84_18800.
* Phenylacetonitrile <=> Phenylacetic acid. Phenylacetonitrile + 2 H2O <=> Phenylacetic acid + Ammonia (R07855, EC 3.5.5.1). Catalysed by nitrilase: DEH84_18515.
* Thiobenzamide <=> Thiobenzamide S-oxide. Thiobenzamide + Oxygen + NADPH + H+ <=> Thiobenzamide S-oxide + NADP+ + H2O (R07836, EC 1.14.13.-). Catalysed by monooxygenase: DEH84_15560, DEH84_16715.
* Thiobenzamide S-oxide <=> Thiobenzamide S,S-dioxide. Thiobenzamide S-oxide + NADPH + H+ + Oxygen <=> Thiobenzamide S,S-dioxide + NADP+ + H2O (R07837, EC 1.14.13.-). Catalysed by monooxygenase: DEH84_15560, DEH84_16715.
* Benzonitrile <=> Benzoate. Benzonitrile + 2 H2O <=> Benzoate + Ammonia (R05591, EC 3.5.5.1). Catalysed by nitrilase: DEH84_18515.
* Benzamide <=> Benzoate. Benzamide + H2O <=> Benzoate + Ammonia (R05590, EC 3.5.1.4). Catalysed by amidase: DEH84_04545, DEH84_18800.
* Trinitrotoluene <=> 4-Hydroxylamino-2,6-dinitrotoluene. Trinitrotoluene + 2 NADPH + 2 H+ <=> 4-Hydroxylamino-2,6-dinitrotoluene + 2 NADP+ + H2O (R08014, EC 1.-.-.-). Catalysed by N-ethylmaleimide reductase: DEH84_10035.
* 2,4-Diamino-6-nitrotoluene <=> 2,4-Diamino-6-hydroxylaminotoluene (R08034, EC 1.12.99.6). Catalysed by hydrogenase large subunit: DEH84_02985; hydrogenase small subunit: DEH84_02980; uptake hydrogenase small subunit: DEH84_03075; uptake hydrogenase large subunit: DEH84_03080.
* Trinitrotoluene <=> 4-Hydroxylamino-2,6-dinitrotoluene. Trinitrotoluene + 2 NADH + 2 H+ <=> 4-Hydroxylamino-2,6-dinitrotoluene + 2 NAD+ + H2O (R08017, EC 1.-.-.-). Catalysed by N-ethylmaleimide reductase: DEH84_10035.
* Trinitrotoluene <=> 2-Hydroxylamino-4,6-dinitrotoluene. Trinitrotoluene + 2 NADH + 2 H+ <=> 2-Hydroxylamino-4,6-dinitrotoluene + 2 NAD+ + H2O (R08042, EC 1.-.-.-). Catalysed by N-ethylmaleimide reductase: DEH84_10035.
* Nerol <=> cis-Citral. Nerol + NADP+ <=> cis-Citral + NADPH + H+ (R08083, EC 1.1.1.183). Catalysed by alcohol/geraniol dehydrogenase (NADP+): DEH84_10405.
* 2-Fluorobenzoate <=> 2-Fluorocyclohexadiene-cis,cis-1,2-diol-1-carboxylate. 2-Fluorobenzoate + NADH + H+ + Oxygen <=> 2-Fluorocyclohexadiene-cis,cis-1,2-diol-1-carboxylate + NAD+ (R08100, EC 1.14.12.10). Catalysed by benzoate/toluate 1,2-dioxygenase subunit alpha: benA; benzoate/toluate 1,2-dioxygenase subunit beta: benB; benzoate/toluate 1,2-dioxygenase reductase component: DEH84_15070.
* 2-Fluorobenzoate <=> 6-Fluorocyclohexadiene-cis,cis-1,2-diol-1-carboxylate. 2-Fluorobenzoate + NADH + H+ + Oxygen <=> 6-Fluorocyclohexadiene-cis,cis-1,2-diol-1-carboxylate + NAD+ (R08101, EC 1.14.12.10). Catalysed by benzoate/toluate 1,2-dioxygenase subunit alpha: benA; benzoate/toluate 1,2-dioxygenase subunit beta: benB; benzoate/toluate 1,2-dioxygenase reductase component: DEH84_15070.
* 3-Fluorocatechol <=> 2-Fluoro-cis,cis-muconate. 3-Fluorocatechol + Oxygen <=> 2-Fluoro-cis,cis-muconate (R08114, EC 1.13.11.1). Catalysed by catechol 1,2-dioxygenase: DEH84_02745, catA.
* 5-Fluoromuconolactone <=> 2-Maleylacetate. 5-Fluoromuconolactone + H2O <=> 2-Maleylacetate + Hydrofluoric acid (R08120, EC 3.1.1.45). Catalysed by carboxymethylenebutenolidase: DEH84_14640.
* 4-Fluorocatechol <=> 3-Fluoro-cis,cis-muconate. 4-Fluorocatechol + Oxygen <=> 3-Fluoro-cis,cis-muconate (R08115, EC 1.13.11.1). Catalysed by catechol 1,2-dioxygenase: DEH84_02745, catA.
* 3-Fluoro-cis,cis-muconate <=> 4-Fluoromuconolactone (R08116, EC 5.5.1.1). Catalysed by muconate cycloisomerase: DEH84_02735.
* 4-Fluoromuconolactone <=> 2-Maleylacetate. 4-Fluoromuconolactone + H2O <=> 2-Maleylacetate + Hydrofluoric acid (R08121, EC 3.1.1.45). Catalysed by carboxymethylenebutenolidase: DEH84_14640.
* 3-Fluorobenzoate <=> 3-Fluorocyclohexadiene-cis,cis-1,2-diol-1-carboxylate. 3-Fluorobenzoate + NADH + Oxygen + H+ <=> 3-Fluorocyclohexadiene-cis,cis-1,2-diol-1-carboxylate + NAD+ (R08108, EC 1.14.12.10). Catalysed by benzoate/toluate 1,2-dioxygenase subunit alpha: benA; benzoate/toluate 1,2-dioxygenase subunit beta: benB; benzoate/toluate 1,2-dioxygenase reductase component: DEH84_15070.
* 3-Fluorocyclohexadiene-cis,cis-1,2-diol-1-carboxylate <=> 3-Fluorocatechol. 3-Fluorocyclohexadiene-cis,cis-1,2-diol-1-carboxylate + NAD+ <=> 3-Fluorocatechol + NADH + CO2 + H+ (R08111, EC 1.3.1.25). Catalysed by dihydroxycyclohexadiene carboxylate dehydrogenase: DEH84_15075.
* 3-Fluorobenzoate <=> 5-Fluorocyclohexadiene-cis,cis-1,2-diol-1-carboxylate. 3-Fluorobenzoate + NADH + H+ + Oxygen <=> 5-Fluorocyclohexadiene-cis,cis-1,2-diol-1-carboxylate + NAD+ (R08109, EC 1.14.12.10). Catalysed by benzoate/toluate 1,2-dioxygenase subunit alpha: benA; benzoate/toluate 1,2-dioxygenase subunit beta: benB; benzoate/toluate 1,2-dioxygenase reductase component: DEH84_15070.
* 5-Fluorocyclohexadiene-cis,cis-1,2-diol-1-carboxylate <=> 4-Fluorocatechol. 5-Fluorocyclohexadiene-cis,cis-1,2-diol-1-carboxylate + NAD+ <=> 4-Fluorocatechol + NADH + CO2 + H+ (R08112, EC 1.3.1.25). Catalysed by dihydroxycyclohexadiene carboxylate dehydrogenase: DEH84_15075.
* 4-Fluorobenzoate <=> 4-Fluorocyclohexadiene-cis,cis-1,2-diol-1-carboxylate. 4-Fluorobenzoate + NADH + H+ + Oxygen <=> 4-Fluorocyclohexadiene-cis,cis-1,2-diol-1-carboxylate + NAD+ (R08110, EC 1.14.12.10). Catalysed by benzoate/toluate 1,2-dioxygenase subunit alpha: benA; benzoate/toluate 1,2-dioxygenase subunit beta: benB; benzoate/toluate 1,2-dioxygenase reductase component: DEH84_15070.
* 4-Fluorocyclohexadiene-cis,cis-1,2-diol-1-carboxylate <=> 4-Fluorocatechol. 4-Fluorocyclohexadiene-cis,cis-1,2-diol-1-carboxylate + NAD+ <=> 4-Fluorocatechol + NADH + CO2 + H+ (R08113, EC 1.3.1.25). Catalysed by dihydroxycyclohexadiene carboxylate dehydrogenase: DEH84_15075.
* Tetrachlorocatechol <=> Tetrachloro-cis,cis-muconate. Tetrachlorocatechol + Oxygen <=> Tetrachloro-cis,cis-muconate (R09134, EC 1.13.11.1). Catalysed by catechol 1,2-dioxygenase: DEH84_02745, catA.
* 2,3,5-Trichlorodienelactone <=> 2,3,5-Trichloromaleylacetate. 2,3,5-Trichlorodienelactone + H2O <=> 2,3,5-Trichloromaleylacetate (R09136, EC 3.1.1.45). Catalysed by carboxymethylenebutenolidase: DEH84_14640.
* 3-Chloro-2-methyldienelactone <=> 3-Chloro-2-methylmaleylacetate. 3-Chloro-2-methyldienelactone + H2O <=> 3-Chloro-2-methylmaleylacetate (R09220, EC 3.1.1.45). Catalysed by carboxymethylenebutenolidase: DEH84_14640.
* 2-Chloro-5-methyl-cis-dienelactone <=> 2-Chloro-5-methylmaleylacetate. 2-Chloro-5-methyl-cis-dienelactone + H2O <=> 2-Chloro-5-methylmaleylacetate (R09222, EC 3.1.1.45). Catalysed by carboxymethylenebutenolidase: DEH84_14640.
* 3,24-Dioxocholest-4-en-26-oyl-CoA <=> 3-Oxochol-4-en-24-oyl-CoA. 3,24-Dioxocholest-4-en-26-oyl-CoA + CoA <=> 3-Oxochol-4-en-24-oyl-CoA + Propanoyl-CoA (R13467, EC 2.3.1.16). Catalysed by acetyl-CoA acyltransferase: DEH84_01755.
* 3,22-Dioxochol-4-en-24-oyl-CoA <=> 3-Oxopregnene-20-carboxyl-CoA. 3,22-Dioxochol-4-en-24-oyl-CoA + CoA <=> 3-Oxopregnene-20-carboxyl-CoA + Acetyl-CoA (R13471, EC 2.3.1.16). Catalysed by acetyl-CoA acyltransferase: DEH84_01755.
* 3-[(3aS,4S,5R,7aS)-5-Hydroxy-7a-methyl-1-oxooctahydro-1H-inden-4-yl]-3-oxopropanoyl-CoA <=> (3aS,4S,5R,7aS)-5-Hydroxy-7a-methyl-1-oxooctahydro-1H-indene-4-carboxyl-CoA + Acetyl-CoA. 3-[(3aS,4S,5R,7aS)-5-Hydroxy-7a-methyl-1-oxooctahydro-1H-inden-4-yl]-3-oxopropanoyl-CoA + CoA <=> (3aS,4S,5R,7aS)-5-Hydroxy-7a-methyl-1-oxooctahydro-1H-indene-4-carboxyl-CoA + Acetyl-CoA (R13479, EC 2.3.1.16). Catalysed by acetyl-CoA acyltransferase: DEH84_01755.
* 9-Carboxy-6-methyl-3,7-dioxononanoyl-CoA <=> 7-Carboxy-4-methyl-5-oxoheptanoyl-CoA. 9-Carboxy-6-methyl-3,7-dioxononanoyl-CoA + CoA <=> 7-Carboxy-4-methyl-5-oxoheptanoyl-CoA + Acetyl-CoA (R13483, EC 2.3.1.16). Catalysed by acetyl-CoA acyltransferase: DEH84_01755.

[Other genes on the map]
* DEH84_07950: RbsD or FucU transport [K02431; EC 5.1.3.29]
* fdx (DEH84_04505): ISC system 2Fe-2S type ferredoxin [K04755]

[Modules complete in this genome]
* Pentose phosphate pathway, non-oxidative phase, fructose-6P => ribose-5P (M00007)
* Entner-Doudoroff pathway, glucose-6P => glyceraldehyde-3P + pyruvate (M00008)
* Denitrification, nitrate => nitrogen (M00529)
* Benzoate degradation, cyclohexanecarboxylic acid =>pimeloyl-CoA (M00540)
* Dissimilatory nitrate reduction, nitrate => ammonia (M00530)
* Benzoate degradation, benzoate => catechol / methylbenzoate => methylcatechol (M00551)
* Catechol ortho-cleavage, catechol => 3-oxoadipate (M00568)
* Phosphate acetyltransferase-acetate kinase pathway, acetyl-CoA => acetate (M00579)
* CAM (Crassulacean acid metabolism), dark (M00168)
* Reductive pentose phosphate cycle (Calvin cycle) (M00165)
* CAM (Crassulacean acid metabolism), light (M00169)
* Methylcitrate cycle (M00982)
